One subsystem of Path2Models BMID000000141671, a genome-scale metabolic model of Streptococcus dysgalactiae subsp. equisimilis (strain GGS_124): 2 reactions and 1 gene.
The model assigns no subsystems; reactions are grouped by the KEGG pathway of their KEGG reaction, so a group may be only a fragment of its pathway. Arrows are two-way because the pipeline did not curate directions.

- 1,4-dihydroxy-2-naphthoate + all-trans-Octaprenyl diphosphate <=> diphosphate(3-) + CO(2) + 2-Demethylmenaquinone in the intracellular. all-trans-polyprenyl diphosphate:1,4-dihydroxy-2-naphthoate polyprenyltransferase (EC 2.5.1.74), encoded by SDEG_0118.
- 1,4-dihydroxy-2-naphthoate + Phytyl diphosphate <=> diphosphate(3-) + CO(2) + demethylphylloquinone in the intracellular. R06858 (EC 2.5.1.-), encoded by SDEG_0118.

Subsystem: Ubiquinone and other terpenoid-quinone biosynthesis